Lipopolysaccharide Biosynthesis / Recycling in Pseudomonas putida KT2440
Subsystem of MD3 (SystemsBioinformatics/pub-data), a genome-scale metabolic model of Pseudomonas putida KT2440. It holds 35 reactions and 27 genes.

1. Arabinose modified core oligosaccharide lipid A transport via ABC system (periplasm to extracellular) (ACOLIPAabctex)
   4-Amino-4-deoxy-L-arabinose modified core oligosaccharide lipid A [periplasm] + ATP [cytosol] + H2O [cytosol] -> 4-Amino-4-deoxy-L-arabinose modified core oligosaccharide lipid A [extracellular space] + ADP [cytosol] + H+ [cytosol] + Phosphate [cytosol]
   Genes: PP_0404 and PP_0982 and PP_0954 and PP_0953

2. Cold lipid A transport via ABC system (periplasm to extracellular) (CLIPAabctex)
   ATP [cytosol] + H2O [cytosol] + Cold adapted KDO(2)-lipid (A) [periplasm] -> ADP [cytosol] + H+ [cytosol] + Cold adapted KDO(2)-lipid (A) [extracellular space] + Phosphate [cytosol]
   Genes: PP_0404 and PP_0982 and PP_0954 and PP_0953

3. Core oligosaccharide lipid A transport via ABC system (periplasm to extracellular) (COLIPAabctex)
   ATP [cytosol] + Core oligosaccharide lipid A [periplasm] + H2O [cytosol] -> ADP [cytosol] + Core oligosaccharide lipid A [extracellular space] + H+ [cytosol] + Phosphate [cytosol]
   Genes: PP_0404 and PP_0982 and PP_0954 and PP_0953

4. Lipid A core kinase (periplasm) (COLIPAKpp)
   Core oligosaccharide lipid A + Undecaprenyl diphosphate -> Core oligosaccharide lipid A diphosphate + Undecaprenyl phosphate  (periplasm)
   Genes: PP_0251

5. Core oligosaccharide lipid A diphosphate transport via ABC system (periplasm to extracellular) (COLIPAPabctex)
   ATP [cytosol] + Core oligosaccharide lipid A diphosphate [periplasm] + H2O [cytosol] -> ADP [cytosol] + Core oligosaccharide lipid A diphosphate [extracellular space] + H+ [cytosol] + Phosphate [cytosol]
   Genes: PP_0404 and PP_0982 and PP_0954 and PP_0953

6. Enterobacterial common antigen (x4) core oligosaccharide lipid A transport via ABC system (periplasm to extracellular) (ECA4COLIPAabctex)
   ATP [cytosol] + (enterobacterial common antigen)x4 core oligosaccharide lipid A [periplasm] + H2O [cytosol] -> ADP [cytosol] + (enterobacterial common antigen)x4 core oligosaccharide lipid A [extracellular space] + H+ [cytosol] + Phosphate [cytosol]
   Genes: PP_0404 and PP_0982 and PP_0954 and PP_0953

7. Glucosyltransferase I (LPS core synthesis) (GLCTR1)
   Inner core oligosaccharide lipid A (E coli) + UDPglucose -> Glucosyl-inner core oligosaccharide lipid A + H+ + UDP  (cytosol)
   Genes: PP_0343

8. D-glycero-D-manno-hepose 1-phosphate adenyltransferase (GMHEPAT), EC 2.7.7.70
   ATP + D-Glycero-D-manno-heptose 1-phosphate + H+ -> ADP-D-glycero-D-manno-heptose + Diphosphate  (cytosol)
   Genes: PP_4934

9. Heptosyltransferase II (LPS core synthesis) (HEPT2), EC 2
   ADP-L-glycero-D-manno-heptose + Heptosyl-kdo2-lipidA -> ADP + H+ + Heptosyl-heptosyl-kdo2-lipidA  (cytosol)
   Genes: PP_0341

10. LPS heptose kinase I (LPS core synthesis) (HEPK1)
   ATP + Heptosyl-heptosyl-kdo2-lipidA -> ADP + H+ + Phospho-heptosyl-heptosyl-kdo2-lipidA  (cytosol)
   Genes: PP_0344

11. KDO(2)-lipid IV A transport via ABC system (periplasm to extracellular) (K2L4Aabctex)
   ATP [cytosol] + H2O [cytosol] + KDO(2)-lipid IV(A) [periplasm] -> ADP [cytosol] + H+ [cytosol] + KDO(2)-lipid IV(A) [extracellular space] + Phosphate [cytosol]
   Genes: PP_0404 and PP_0982 and PP_0954 and PP_0953

12. 3-deoxy -D-manno-octulosonic -acid 8-phosphate synthase (KDOPS), EC 2.5.1.55
   D-Arabinose 5-phosphate + H2O + Phosphoenolpyruvate -> 3-Deoxy-D-manno-octulosonate 8-phosphate + Phosphate  (cytosol)
   Genes: PP_1807

13. 3-deoxy-manno-octulosonate-8-phosphatase (KDOPP), EC 3.1.3.45
   H2O + 3-Deoxy-D-manno-octulosonate 8-phosphate -> 3-Deoxy-D-manno-2-octulosonate + Phosphate  (cytosol)
   Genes: PP_0956

14. 3-deoxy-manno-octulosonate cytidylyltransferase (KDOCT2), EC 2.7.7.38
   CTP + 3-Deoxy-D-manno-2-octulosonate -> CMP-3-deoxy-D-manno-octulosonate + Diphosphate  (cytosol)
   Genes: PP_1902

15. 3-deoxy-D-manno-octulosonic acid transferase (MOAT), EC 2.4.99.12
   CMP-3-deoxy-D-manno-octulosonate + 2,3,2'3'-Tetrakis(beta-hydroxymyristoyl)-D-glucosaminyl-1,6-beta-D-glucosamine 1,4'-bisphosphate -> CMP + H+ + KDO-lipid IV(A)  (cytosol)
   Genes: PP_4928

16. 3-deoxy-D-manno-octulosonic acid transferase (MOAT2), EC 2.4.99.13
   CMP-3-deoxy-D-manno-octulosonate + KDO-lipid IV(A) -> CMP + H+ + KDO(2)-lipid IV(A)  (cytosol)
   Genes: PP_4928

17. Endotoxin Synthesis (lauroyl transferase) (EDTXS1), EC 2.3.1.241
   Dodecanoyl-ACP (n-C12:0ACP) + KDO(2)-lipid IV(A) -> Acyl carrier protein + KDO(2)-lipid IV(A) with laurate  (cytosol)
   Genes: PP_1735

18. UDP-N-acetylglucosamine acyltransferase (UAGAAT), EC 2.3.1.129
   (R)-3-Hydroxytetradecanoyl-[acyl-carrier protein] + UDP-N-acetyl-D-glucosamine <-> Acyl carrier protein + UDP-3-O-(3-hydroxytetradecanoyl)-N-acetylglucosamine  (cytosol)
   Genes: PP_1603 and PP_1915

19. UDP-3-O-acetylglucosamine deacetylase (UHGADA), EC 3.5.1.108
   H2O + UDP-3-O-(3-hydroxytetradecanoyl)-N-acetylglucosamine -> Acetate + UDP-3-O-(3-hydroxytetradecanoyl)-D-glucosamine  (cytosol)
   Genes: PP_1343

20. UDP-3-O-(3-hydroxymyristoyl)glucosamine acyltransferase (U23GAAT), EC 2.3.1.191
   (R)-3-Hydroxytetradecanoyl-[acyl-carrier protein] + UDP-3-O-(3-hydroxytetradecanoyl)-D-glucosamine -> Acyl carrier protein + H+ + UDP-2,3-bis(3-hydroxytetradecanoyl)glucosamine  (cytosol)
   Genes: PP_1601

21. Lipid A disaccaride synthase (LPADSS), EC 2.4.1.182
   2,3-Bis(3-hydroxytetradecanoyl)-beta-D-glucosaminyl 1-phosphate + UDP-2,3-bis(3-hydroxytetradecanoyl)glucosamine -> H+ + Lipid A Disaccharide + UDP  (cytosol)
   Genes: PP_1604

22. Tetraacyldisaccharide 4'kinase (TDSK), EC 2.7.1.130
   ATP + Lipid A Disaccharide -> ADP + H+ + 2,3,2'3'-Tetrakis(beta-hydroxymyristoyl)-D-glucosaminyl-1,6-beta-D-glucosamine 1,4'-bisphosphate  (cytosol)
   Genes: PP_1900

23. UDP-sugar hydrolase (USHD), EC 3.6.1.54
   H2O + UDP-2,3-bis(3-hydroxytetradecanoyl)glucosamine -> 2 H+ + 2,3-Bis(3-hydroxytetradecanoyl)-beta-D-glucosaminyl 1-phosphate + UMP  (cytosol)
   Genes: PP_2902

24. 3-deoxy-D-manno-octulosonic acid transferase III (LPS core biosynthesis) (MOAT3C)
   CMP-3-deoxy-D-manno-octulosonate + Phospho-heptosyl-phospho-heptosyl-heptosyl-kdo2-lipidA -> CMP + H+ + Kdo-phospho-heptosyl-phospho-heptosyl-heptosyl-kdo2-lipidA  (cytosol)
   Genes: PP_3016

25. 4-amino-4-deoxy-L-arabinotransferase (LPS lipid A modification, periplasmic face of membrane)) (LA4NTGM1pp)
   Heptosyl-glucosyl-heptosyl-heptosyl-kdo2-lipidA + Undecaprenyl phosphate-4-amino-4-deoxy-L-arabinose -> 4-Amino-4-deoxy-L-arabinose modified core oligosaccharide lipid A (G. metallireducens, variant 1) + Undecaprenyl phosphate  (periplasm)
   Genes: PP_0033

26. 4-amino-4-deoxy-L-arabinotransferase (LPS lipid A modification, periplasmic face of membrane)) (LA4NTGM2pp)
   Heptosyl-glucosyl-heptosyl-heptosyl-kdo2-lipidA (glucosediamine) + Undecaprenyl phosphate-4-amino-4-deoxy-L-arabinose -> 4-Amino-4-deoxy-L-arabinose modified core oligosaccharide lipid A (G. metallireducens, variant 2) + Undecaprenyl phosphate  (periplasm)
   Genes: PP_0033

27. Lipid A transport via ABC system (periplasm to extracellular) (LIPAabctex)
   ATP [cytosol] + H2O [cytosol] + KDO(2)-lipid (A) [periplasm] -> ADP [cytosol] + H+ [cytosol] + KDO(2)-lipid (A) [extracellular space] + Phosphate [cytosol]
   Genes: PP_0404 and PP_0982 and PP_0954 and PP_0953

28. O16 antigen (x4) core oligosaccharide lipid A transport via ABC system (periplasm to extracellular) (O16A4COLIPAabctex)
   ATP [cytosol] + H2O [cytosol] + (O16 antigen)x4 core oligosaccharide lipid A [periplasm] -> ADP [cytosol] + H+ [cytosol] + (O16 antigen)x4 core oligosaccharide lipid A [extracellular space] + Phosphate [cytosol]
   Genes: PP_0404 and PP_0982 and PP_0954 and PP_0953

29. Phosphoethanolamine transferase (c-C16:1) (PETNT161pp)
   KDO(2)-lipid (A) + Phosphatidylethanolamine (dihexadec-9enoyl, n-C16:1) -> 1,2-Diacyl-sn-glycerol (dihexadec-9-enoyl, n-C16:1) + Phosphoethanolamine KDO(2)-lipid (A)  (periplasm)
   Genes: PP_4592

30. Phosphoethanolamine lipid A transport via ABC system (periplasm to extracellular) (ENLIPAabctex)
   ATP [cytosol] + Phosphoethanolamine KDO(2)-lipid (A) [periplasm] + H2O [cytosol] -> ADP [cytosol] + Phosphoethanolamine KDO(2)-lipid (A) [extracellular space] + H+ [cytosol] + Phosphate [cytosol]
   Genes: PP_0404 and PP_0982 and PP_0954 and PP_0953

31. Phosphoethanolamine transferase (c-C16:1) (PETNT181pp)
   KDO(2)-lipid (A) + Phosphatidylethanolamine (dioctadec-11-enoyl, n-C18:1) -> 1,2-Diacyl-sn-glycerol (dioctadec-11-enoyl, n-C18:1) + Phosphoethanolamine KDO(2)-lipid (A)  (periplasm)
   Genes: PP_4592

32. Sedoheptulose 7-phosphate isomerase (S7PI), EC 5.3.1.28
   Sedoheptulose 7-phosphate -> D-Glycero-D-manno-heptose 7-phosphate  (cytosol)
   Genes: PP_1323

33. D-glycero-D-manno-heptose 7-phosphate kinase (GMHEPK)
   ATP + D-Glycero-D-manno-heptose 7-phosphate -> ADP + D-Glycero-D-manno-heptose 1,7-bisphosphate + H+  (cytosol)
   Genes: PP_4934

34. UDP-N-acetylglucosamine 3-dehydrogenase, NAD-dependent (UACGAMDH)
   NAD+ + UDP-N-acetyl-D-glucosamine <-> H+ + NADH + UDP-2-acetamido-2-deoxy-alpha-D-ribo-hexopyranos-3-ulose  (cytosol)
   Genes: PP_2602

35. Undecaprenyl phosphate-L-Ara4FN transferase (UPLA4FNT)
   Undecaprenyl phosphate + Uridine 5''-diphospho-{beta}-4-deoxy-4-formamido-L-arabinose -> Undecaprenyl phosphate-4-amino-4-formyl-L-arabinose + UDP  (cytosol)
   Genes: PP_0034